Strigol biosynthesis in an organism or community that the file does not name
Subsystem of Model Exported from COBRA Toolbox (emilpaulitz/PCM), a genome-scale metabolic model of an organism or community that the file does not name. It holds 8 reactions and 4 genes.

1. beta-carotene 9-cis-all-trans isomerase, EC 5.2.1.14
   beta-Carotene <=> 9-cis-beta-Carotene  (chloroplast)
   Genes: AT1G03055

2. 9-cis-beta-carotene:O2 oxidoreductase (9',10'-cleaving), EC 1.13.11.68
   O2, oxygen + 9-cis-beta-Carotene <=> 9-cis-10'-Apo-beta-carotenal + beta-Ionone  (chloroplast)
   Genes: AT2G44990

3. 9-cis-10'-apo-beta-carotenal:O2 oxidoreductase (14,15-cleaving, carlactone-forming), EC 1.13.11.69
   2 O2, oxygen + 9-cis-10'-Apo-beta-carotenal <=> Carlactone + (2E,4E,6E)-7-Hydroxy-4-methylhepta-2,4,6-trienal  (chloroplast)
   Genes: AT4G32810

4. R13560, EC 1.14.-.-
   3 O2, oxygen + 2 Carlactone <=> 2 H2O, water + 2 (11R)-Carlactonoic acid  (chloroplast)
   Genes: AT2G26170
   Note: Modified to account for stoichiometry; Mechanism unknown

5. R13563
   O2, oxygen + 2 (11R)-Carlactonoic acid <=> 2 H2O, water + 2 5-Deoxystrigol  (chloroplast)
   Genes: AT1G03055
   Note: Modified to account for stoichiometry; Mechanism unknown

6. R08990, EC 1.14.13.-
   O2, oxygen + 2 5-Deoxystrigol <=> 2 Strigol  (chloroplast)
   Genes: AT1G03055
   Note: Modified to account for stoichiometry; Mechanism unknown

7. Strigol transporter
   Strigol [chloroplast] => Strigol [cytosol]

Boundary reactions, chloroplast, leaves the system: (2E,4E,6E)-7-Hydroxy-4-methylhepta-2,4,6-trienal.